ecModel_batch (SysBioChalmers/EnzymeConstrained_humanModels): Cholesterol metabolism
Organism: Homo sapiens
63 reactions and 27 genes.

reaction | equation | compartment | EC | gene rule | PMID
(arm) | acetoacetyl-CoA + acetyl-CoA + H2O -> pmet_HMR_1437 | cytosol | - | HMGCS1 or HMGCS2 | -
(No1) | 0.0066613 prot_Q01581 [extracellular] + pmet_HMR_1437 [cytosol] -> CoA [cytosol] + H+ [cytosol] + HMG-CoA [cytosol] | several | - | HMGCS1 | -
(No2) | 0.0066613 prot_P54868 [extracellular] + pmet_HMR_1437 [cytosol] -> CoA [cytosol] + H+ [cytosol] + HMG-CoA [cytosol] | several | - | HMGCS2 | -
(No1) | (R)-5-diphosphomevalonate [cytosol] + ATP [cytosol] + 6.1728e-05 prot_P53602 [extracellular] -> ADP [cytosol] + CO2 [cytosol] + isopentenyl-pPP [cytosol] + Pi [cytosol] | several | - | MVD | -
(arm) | dimethylallyl-PP + isopentenyl-pPP -> pmet_HMR_1457 | cytosol | - | GGPS1 or FDPS | -
(No1) | 2.8935e-08 prot_O95749 [extracellular] + pmet_HMR_1457 [cytosol] -> geranyl-PP [cytosol] + PPi [cytosol] | several | - | GGPS1 | -
(arm) | geranyl-PP + isopentenyl-pPP -> pmet_HMR_1460 | cytosol | - | GGPS1 or FDPS | -
(No1) | 2.8935e-08 prot_O95749 [extracellular] + pmet_HMR_1460 [cytosol] -> farnesyl-PP [cytosol] + PPi [cytosol] | several | - | GGPS1 | -
(No2) | 0.00024428 prot_P14324 [extracellular] + pmet_HMR_1460 [cytosol] -> farnesyl-PP [cytosol] + PPi [cytosol] | several | - | FDPS | -
(No2) | 0.00024428 prot_P14324 [extracellular] + pmet_HMR_1457 [cytosol] -> geranyl-PP [cytosol] + PPi [cytosol] | several | - | FDPS | -
(No1) | H+ [cytosol] + NADPH [cytosol] + zymosterol [cytosol] + 0.0016244 prot_Q15392 [extracellular] -> cholestenol [cytosol] + NADP+ [cytosol] | several | - | DHCR24 | -
(arm) | HMG-CoA -> pmet_HMR_1577 | mitochondria | - | HMGCL or HMGCLL1 | -
(No1) | 0.0021872 prot_P35914 [extracellular] + pmet_HMR_1577 [mitochondria] -> acetoacetate [mitochondria] + acetyl-CoA [mitochondria] | several | - | HMGCL | -
(No2) | pmet_HMR_1577 [mitochondria] + 0.0021872 prot_Q8TB92 [extracellular] -> acetoacetate [mitochondria] + acetyl-CoA [mitochondria] | several | - | HMGCLL1 | -
(No1) | 2 H+ [peroxisome] + HMG-CoA [peroxisome] + 2 NADPH [peroxisome] + 0.012077 prot_P04035 [extracellular] -> (R)-mevalonate [peroxisome] + CoA [peroxisome] + 2 NADP+ [peroxisome] | several | - | HMGCR | -
Mevalonate Kinase (ATP) (No1) | (R)-mevalonate [peroxisome] + ATP [peroxisome] + 1.2684e-05 prot_Q03426 [extracellular] -> ADP [peroxisome] + H+ [peroxisome] + (R)-5-phosphomevalonate [peroxisome] | several | - | MVK | -
Phosphomevalonate Kinase (No1) | ATP [peroxisome] + (R)-5-phosphomevalonate [peroxisome] + 8.1699e-05 prot_Q15126 [extracellular] -> ADP [peroxisome] + (R)-5-diphosphomevalonate [peroxisome] | several | - | PMVK | -
Diphosphomevalonate Decarboxylase (No1) | ATP [peroxisome] + (R)-5-diphosphomevalonate [peroxisome] + 6.1728e-05 prot_P53602 [extracellular] -> ADP [peroxisome] + CO2 [peroxisome] + isopentenyl-pPP [peroxisome] + Pi [peroxisome] | several | - | MVD | -
Dimethylallyltranstransferase (No1) | isopentenyl-pPP [peroxisome] + dimethylallyl-PP [peroxisome] + 0.00024428 prot_P14324 [extracellular] -> PPi [peroxisome] + geranyl-PP [peroxisome] | several | - | FDPS | -
Geranyltranstransferase (No1) | isopentenyl-pPP [peroxisome] + geranyl-PP [peroxisome] + 0.00024428 prot_P14324 [extracellular] -> PPi [peroxisome] + farnesyl-PP [peroxisome] | several | - | FDPS | -
Isopentenyl-Diphosphate D-Isomerase (arm) | isopentenyl-pPP -> pmet_IPDDIx | peroxisome | - | IDI1 or IDI2 | -
Isopentenyl-Diphosphate D-Isomerase (No1) | 0.00052809 prot_Q13907 [extracellular] + pmet_IPDDIx [peroxisome] -> dimethylallyl-PP [peroxisome] | several | - | IDI1 | -
Isopentenyl-Diphosphate D-Isomerase (reversible) (arm) | dimethylallyl-PP -> pmet_IPDDIx_REV | peroxisome | - | IDI1 or IDI2 | -
Isopentenyl-Diphosphate D-Isomerase (reversible) (No1) | 0.00052809 prot_Q13907 [extracellular] + pmet_IPDDIx_REV [peroxisome] -> isopentenyl-pPP [peroxisome] | several | - | IDI1 | -
Isopentenyl-Diphosphate D-Isomerase (reversible) (No2) | 0.00052809 prot_Q9BXS1 [extracellular] + pmet_IPDDIx_REV [peroxisome] -> isopentenyl-pPP [peroxisome] | several | - | IDI2 | -
Isopentenyl-Diphosphate D-Isomerase (No2) | 0.00052809 prot_Q9BXS1 [extracellular] + pmet_IPDDIx [peroxisome] -> dimethylallyl-PP [peroxisome] | several | - | IDI2 | -
Cytochrome P450 Lanosterol 14-Alpha-Demethylase (NADP) (No1) | 2 H+ [cytosol] + lanosterol [cytosol] + 3 NADPH [cytosol] + 3 O2 [cytosol] + 6.5359e-05 prot_P98187 [extracellular] -> 4,4-dimethyl-5alpha-cholesta-8,14,24-trien-3beta-ol [cytosol] + formate [cytosol] + 4 H2O [cytosol] + 3 NADP+ [cytosol] | several | - | CYP4F8 | -
Sterol O-Acyltransferase (Acyl-Coenzyme A: Cholesterol Acyltransferase) 1 (No1) | cholesterol [cytosol] + R Group 1 Coenzyme A [cytosol] + 2.69e-08 prot_P35610 [extracellular] -> CoA [cytosol] + Cholesterol Ester [cytosol] | several | - | SOAT1 | -
(No1) | acetoacetyl-CoA [peroxisome] + CoA [peroxisome] + 9.4162e-06 prot_Q9BWD1 [extracellular] -> 2 acetyl-CoA [peroxisome] | several | - | ACAT2 | -
(reversible) (No1) | 2 acetyl-CoA [peroxisome] + 3.0864e-07 prot_Q9BWD1 [extracellular] -> acetoacetyl-CoA [peroxisome] + CoA [peroxisome] | several | - | ACAT2 | -
C-14 Sterol Reductase (No1) | H+ [endoplasmic reticulum] + NADPH [endoplasmic reticulum] + 4,4-dimethyl-5alpha-cholesta-8,14,24-trien-3beta-ol [endoplasmic reticulum] + 0.00429 prot_O76062 [extracellular] -> NADP+ [endoplasmic reticulum] + 14-demethyllanosterol [endoplasmic reticulum] | several | - | TM7SF2 | -
C-4 Sterol Methyl Oxidase (4, 4-Dimethylzymosterol) (No1) | 3 H+ [endoplasmic reticulum] + 3 NADPH [endoplasmic reticulum] + 3 O2 [endoplasmic reticulum] + 14-demethyllanosterol [endoplasmic reticulum] + 3.5311e-05 prot_Q15800 [extracellular] -> 4 H2O [endoplasmic reticulum] + 3 NADP+ [endoplasmic reticulum] + 4alpha-carboxy-4beta-methyl-5alpha-cholesta-8,24-dien-3beta-ol [endoplasmic reticulum] | several | - | MSMO1 | -
C-3 Sterol Dehydrogenase (4-Methylzymosterol) (No1) | NADP+ [endoplasmic reticulum] + 4alpha-carboxy-4beta-methyl-5alpha-cholesta-8,24-dien-3beta-ol [endoplasmic reticulum] + 1.1067e-06 prot_Q15738 [extracellular] -> CO2 [endoplasmic reticulum] + H+ [endoplasmic reticulum] + NADPH [endoplasmic reticulum] + 3-keto-4-methylzymosterol [endoplasmic reticulum] | several | - | NSDHL | -
C-4 Methyl Sterol Oxidase (No1) | NADP+ [endoplasmic reticulum] + O2 [endoplasmic reticulum] + 3-keto-4-methylzymosterol [endoplasmic reticulum] + 1.1067e-06 prot_Q15738 [extracellular] -> CO2 [endoplasmic reticulum] + H+ [endoplasmic reticulum] + NADPH [endoplasmic reticulum] + Zymosterol Intermediate 2 [endoplasmic reticulum] | several | - | NSDHL | -
C-3 Sterol Keto Reductase (Zymosterol) (No1) | H+ [endoplasmic reticulum] + NADPH [endoplasmic reticulum] + Zymosterol Intermediate 2 [endoplasmic reticulum] + 1.4172e-06 prot_P51659 [extracellular] -> NADP+ [endoplasmic reticulum] + zymosterol [endoplasmic reticulum] | several | - | HSD17B4 | -
3-Beta-Hydroxysteroid-Delta (8), Delta (7)-Isomerase (No1) | zymosterol [endoplasmic reticulum] + 0.00065669 prot_Q15125 [extracellular] -> 5alpha-cholesta-7,24-dien-3beta-ol [endoplasmic reticulum] | several | - | EBP | -
Lathosterol Oxidase (No1) | H+ [endoplasmic reticulum] + NADPH [endoplasmic reticulum] + O2 [endoplasmic reticulum] + 5alpha-cholesta-7,24-dien-3beta-ol [endoplasmic reticulum] + 0.00079365 prot_O75845 [extracellular] -> 2 H2O [endoplasmic reticulum] + NADP+ [endoplasmic reticulum] + 7-dehydrodesmosterol [endoplasmic reticulum] | several | - | SC5D | -
7-Dehydrocholesterol Reductase (No1) | H+ [endoplasmic reticulum] + NADPH [endoplasmic reticulum] + 7-dehydrodesmosterol [endoplasmic reticulum] + 0.50547 prot_Q9UBM7 [extracellular] -> NADP+ [endoplasmic reticulum] + desmosterol [endoplasmic reticulum] | several | - | DHCR7 | -
24-Dehydrocholesterol Reductase [Precursor] (No1) | FADH2 [endoplasmic reticulum] + desmosterol [endoplasmic reticulum] + 2.9301e-06 prot_Q15392 [extracellular] -> cholesterol [endoplasmic reticulum] + FAD [endoplasmic reticulum] | several | - | DHCR24 | -
Lanosterol D24-Reductase (reversible) (No1) | H+ [endoplasmic reticulum] + NADPH [endoplasmic reticulum] + 5alpha-cholesta-7,24-dien-3beta-ol [endoplasmic reticulum] + 0.0016244 prot_Q15392 [extracellular] -> NADP+ [endoplasmic reticulum] + lathosterol [endoplasmic reticulum] | several | - | DHCR24 | -
Lanosterol D24-Reductase (No1) | NADP+ [endoplasmic reticulum] + lathosterol [endoplasmic reticulum] + 2.9301e-06 prot_Q15392 [extracellular] -> H+ [endoplasmic reticulum] + NADPH [endoplasmic reticulum] + 5alpha-cholesta-7,24-dien-3beta-ol [endoplasmic reticulum] | several | - | DHCR24 | -
5Alpha-Cholest-7-En-3Beta-Ol Delta7-Delta8-Isomerase (No1) | lathosterol [endoplasmic reticulum] + 0.00065669 prot_Q15125 [extracellular] -> cholestenol [endoplasmic reticulum] | several | - | EBP | -
3-Beta-Hydroxysteroid-Delta (8), Delta (7)-Isomerase (No1) | cholestenol [endoplasmic reticulum] + 0.00065669 prot_Q15125 [extracellular] -> lathosterol [endoplasmic reticulum] | several | - | EBP | -
Delta24-Sterol Reductase (reversible) (No1) | NADP+ [endoplasmic reticulum] + cholestenol [endoplasmic reticulum] + 2.9301e-06 prot_Q15392 [extracellular] -> H+ [endoplasmic reticulum] + NADPH [endoplasmic reticulum] + zymosterol [endoplasmic reticulum] | several | - | DHCR24 | -
Delta24-Sterol Reductase (No1) | H+ [endoplasmic reticulum] + NADPH [endoplasmic reticulum] + zymosterol [endoplasmic reticulum] + 0.0016244 prot_Q15392 [extracellular] -> NADP+ [endoplasmic reticulum] + cholestenol [endoplasmic reticulum] | several | - | DHCR24 | -
5Alpha-Cholest-7-En-3Beta-Ol Delta7-Delta8-Isomerase (reversible) (No1) | cholestenol [endoplasmic reticulum] + 0.00065669 prot_Q15125 [extracellular] -> lathosterol [endoplasmic reticulum] | several | - | EBP | -
C-4 Methyl Sterol Oxidase (arm) | NAD+ + O2 + 3-keto-4-methylzymosterol -> pmet_C4STMO2r | endoplasmic reticulum | - | MSMO1 or NSDHL | -
C-4 Methyl Sterol Oxidase (No1) | 1.7147e-05 prot_Q15800 [extracellular] + pmet_C4STMO2r [endoplasmic reticulum] -> CO2 [endoplasmic reticulum] + H+ [endoplasmic reticulum] + NADH [endoplasmic reticulum] + Zymosterol Intermediate 2 [endoplasmic reticulum] | several | - | MSMO1 | -
C-4 Methyl Sterol Oxidase (No2) | 1.5288e-07 prot_Q15738 [extracellular] + pmet_C4STMO2r [endoplasmic reticulum] -> CO2 [endoplasmic reticulum] + H+ [endoplasmic reticulum] + NADH [endoplasmic reticulum] + Zymosterol Intermediate 2 [endoplasmic reticulum] | several | - | NSDHL | -
C-3 Sterol Dehydrogenase (4-Methylzymosterol) (No1) | NAD+ [endoplasmic reticulum] + 4alpha-carboxy-4beta-methyl-5alpha-cholesta-8,24-dien-3beta-ol [endoplasmic reticulum] + 1.5288e-07 prot_Q15738 [extracellular] -> CO2 [endoplasmic reticulum] + H+ [endoplasmic reticulum] + NADH [endoplasmic reticulum] + 3-keto-4-methylzymosterol [endoplasmic reticulum] | several | - | NSDHL | -
4, 4-Dimethyl-5A-Cholesta-8, 24-Dien-3B-Ol:NADP+ D14-Oxidoreductase (No1) | NADP+ [endoplasmic reticulum] + 14-demethyllanosterol [endoplasmic reticulum] + 0.00429 prot_O76062 [extracellular] -> H+ [endoplasmic reticulum] + NADPH [endoplasmic reticulum] + 4,4-dimethyl-5alpha-cholesta-8,14,24-trien-3beta-ol [endoplasmic reticulum] | several | - | TM7SF2 | -
4, 4-Dimethyl-5A-Cholesta-8, 24-Dien-3B-Ol:NADP+ D14-Oxidoreductase (reversible) (No1) | H+ [endoplasmic reticulum] + NADPH [endoplasmic reticulum] + 4,4-dimethyl-5alpha-cholesta-8,14,24-trien-3beta-ol [endoplasmic reticulum] + 0.00429 prot_O76062 [extracellular] -> NADP+ [endoplasmic reticulum] + 14-demethyllanosterol [endoplasmic reticulum] | several | - | TM7SF2 | -
Lanosterol, NADPH:Oxygen Oxidoreductase (14-Methyl Cleaving) (reversible) (No1) | formate [endoplasmic reticulum] + 4 H2O [endoplasmic reticulum] + 3 NADP+ [endoplasmic reticulum] + 4,4-dimethyl-5alpha-cholesta-8,14,24-trien-3beta-ol [endoplasmic reticulum] + 0.044092 prot_Q16850 [extracellular] -> 2 H+ [endoplasmic reticulum] + 3 NADPH [endoplasmic reticulum] + 3 O2 [endoplasmic reticulum] + lanosterol [endoplasmic reticulum] | several | - | CYP51A1 | -
Lanosterol, NADPH:Oxygen Oxidoreductase (14-Methyl Cleaving) (No1) | 2 H+ [endoplasmic reticulum] + 3 NADPH [endoplasmic reticulum] + 3 O2 [endoplasmic reticulum] + lanosterol [endoplasmic reticulum] + 0.044092 prot_Q16850 [extracellular] -> formate [endoplasmic reticulum] + 4 H2O [endoplasmic reticulum] + 3 NADP+ [endoplasmic reticulum] + 4,4-dimethyl-5alpha-cholesta-8,14,24-trien-3beta-ol [endoplasmic reticulum] | several | - | CYP51A1 | -
Lanosterol Synthase (No1) | squalene 2,3-oxide [endoplasmic reticulum] + 6.8144e-05 prot_P48449 [extracellular] -> lanosterol [endoplasmic reticulum] | several | - | LSS | -
Squalene Epoxidase, Endoplasmic Reticular (NADP) (No1) | H+ [endoplasmic reticulum] + NADPH [endoplasmic reticulum] + O2 [endoplasmic reticulum] + squalene [endoplasmic reticulum] + 0.015179 prot_Q14534 [extracellular] -> H2O [endoplasmic reticulum] + NADP+ [endoplasmic reticulum] + squalene 2,3-oxide [endoplasmic reticulum] | several | - | SQLE | -
Squalene Synthase (No1) | H+ [endoplasmic reticulum] + NADPH [endoplasmic reticulum] + 2 farnesyl-PP [endoplasmic reticulum] + 0.00058113 prot_P37268 [extracellular] -> NADP+ [endoplasmic reticulum] + 2 PPi [endoplasmic reticulum] + squalene [endoplasmic reticulum] | several | - | FDFT1 | -
Presqualene Diphosphate:Farnesyl-Diphosphate Farnesyltransferase (reversible) (No1) | NADP+ [endoplasmic reticulum] + PPi [endoplasmic reticulum] + squalene [endoplasmic reticulum] + 8.4175e-05 prot_P37268 [extracellular] -> H+ [endoplasmic reticulum] + NADPH [endoplasmic reticulum] + presqualene-PP [endoplasmic reticulum] | several | - | FDFT1 | -
Presqualene Diphosphate:Farnesyl-Diphosphate Farnesyltransferase (No1) | H+ [endoplasmic reticulum] + NADPH [endoplasmic reticulum] + presqualene-PP [endoplasmic reticulum] + 0.00058113 prot_P37268 [extracellular] -> NADP+ [endoplasmic reticulum] + PPi [endoplasmic reticulum] + squalene [endoplasmic reticulum] | several | - | FDFT1 | -
Farnesyl-Diphosphate:Farnesyl-Diphosphate Farnesyltransferase (reversible) (No1) | PPi [endoplasmic reticulum] + presqualene-PP [endoplasmic reticulum] + 8.4175e-05 prot_P37268 [extracellular] -> 2 farnesyl-PP [endoplasmic reticulum] | several | - | FDFT1 | -
Farnesyl-Diphosphate:Farnesyl-Diphosphate Farnesyltransferase (No1) | 2 farnesyl-PP [endoplasmic reticulum] + 8.4175e-05 prot_P37268 [extracellular] -> PPi [endoplasmic reticulum] + presqualene-PP [endoplasmic reticulum] | several | - | FDFT1 | -
Delta14-Sterol Reductase (No1) | H+ [cytosol] + NADPH [cytosol] + 4,4-Dimethylcholesta-8(9),14-Dien-3Beta-Ol [cytosol] + 0.00429 prot_O76062 [extracellular] -> 4,4-dimethyl-5alpha-cholesta-8-en-3-beta-ol [cytosol] + NADP+ [cytosol] | several | - | TM7SF2 | -
Delta14-Sterol Reductase (reversible) (No1) | 4,4-dimethyl-5alpha-cholesta-8-en-3-beta-ol [cytosol] + NADP+ [cytosol] + 0.00429 prot_O76062 [extracellular] -> H+ [cytosol] + NADPH [cytosol] + 4,4-Dimethylcholesta-8(9),14-Dien-3Beta-Ol [cytosol] | several | - | TM7SF2 | -

Genes: HMGCS1, HMGCS2, MVD, GGPS1, FDPS, DHCR24, HMGCL, HMGCLL1, ACAT2, HMGCR, TM7SF2, NSDHL, HSD17B4, MSMO1, DHCR7, EBP, IDI1, IDI2, CYP4F8, LSS, SC5D, MVK, PMVK, SOAT1, SQLE, FDFT1, CYP51A1